Pathway: 2-Oxocarboxylic acid metabolism - Leptolyngbya sp. NIES-3755
KEGG pathway len01210
Organism: Leptolyngbya sp. NIES-3755 (Prokaryotes > Bacteria > Cyanobacteriota > Leptolyngbya)
Projected from a reference pathway through KEGG orthologs, so not all of it need apply to this organism.
Class: Pathway map

[Valine/isoleucine biosynthesis, pyruvate => valine / 2-oxobutanoate => isoleucine (module M00019, complete in this genome)]
Step 1: Pyruvate => (S)-2-Acetolactate. (S)-2-Acetolactate + CO2 <=> 2 Pyruvate (R00226, EC 2.2.1.6). Catalysed by acetolactate synthase I/II/III large subunit: LEP3755_02310, LEP3755_33650; acetolactate synthase I/III small subunit: LEP3755_09750.
Step 2: (S)-2-Acetolactate <=> 3-Hydroxy-3-methyl-2-oxobutanoic acid (R05071, EC 1.1.1.86). Catalysed by ketol-acid reductoisomerase: LEP3755_25030.
Step 3: 3-Hydroxy-3-methyl-2-oxobutanoic acid => (R)-2,3-Dihydroxy-3-methylbutanoate. (R)-2,3-Dihydroxy-3-methylbutanoate + NADP+ <=> 3-Hydroxy-3-methyl-2-oxobutanoic acid + NADPH + H+ (R04440, EC 1.1.1.86). Catalysed by ketol-acid reductoisomerase: LEP3755_25030.
  Alternative to steps 2-3: (S)-2-Acetolactate => (R)-2,3-Dihydroxy-3-methylbutanoate. (R)-2,3-Dihydroxy-3-methylbutanoate + NADP+ <=> (S)-2-Acetolactate + NADPH + H+ (R04439, EC 1.1.1.86). Catalysed by ketol-acid reductoisomerase: LEP3755_25030.
Step 4: (R)-2,3-Dihydroxy-3-methylbutanoate => 3-Methyl-2-oxobutanoic acid. (R)-2,3-Dihydroxy-3-methylbutanoate <=> 3-Methyl-2-oxobutanoic acid + H2O (R04441, EC 4.2.1.9). Catalysed by dihydroxy-acid dehydratase: LEP3755_00660.
Step 5: 3-Methyl-2-oxobutanoic acid <=> L-Valine. L-Valine + 2-Oxoglutarate <=> 3-Methyl-2-oxobutanoic acid + L-Glutamate (R01214, EC 2.6.1.42). Catalysed by branched-chain amino acid aminotransferase: LEP3755_08730, LEP3755_58350.
Step 6: New starting compound: 2-Oxobutanoate => (S)-2-Aceto-2-hydroxybutanoate. Pyruvate + 2-Oxobutanoate <=> (S)-2-Aceto-2-hydroxybutanoate + CO2 (R08648, EC 2.2.1.6). Catalysed by acetolactate synthase I/II/III large subunit: LEP3755_02310, LEP3755_33650; acetolactate synthase I/III small subunit: LEP3755_09750.
Step 7: (S)-2-Aceto-2-hydroxybutanoate <=> (R)-3-Hydroxy-3-methyl-2-oxopentanoate (R05069, EC 1.1.1.86). Catalysed by ketol-acid reductoisomerase: LEP3755_25030.
Step 8: (R)-3-Hydroxy-3-methyl-2-oxopentanoate => (R)-2,3-Dihydroxy-3-methylpentanoate. (R)-2,3-Dihydroxy-3-methylpentanoate + NADP+ <=> (R)-3-Hydroxy-3-methyl-2-oxopentanoate + NADPH + H+ (R05068, EC 1.1.1.86). Catalysed by ketol-acid reductoisomerase: LEP3755_25030.
Step 9: (R)-2,3-Dihydroxy-3-methylpentanoate => (S)-3-Methyl-2-oxopentanoic acid. (R)-2,3-Dihydroxy-3-methylpentanoate <=> (S)-3-Methyl-2-oxopentanoic acid + H2O (R05070, EC 4.2.1.9). Catalysed by dihydroxy-acid dehydratase: LEP3755_00660.
Step 10: (S)-3-Methyl-2-oxopentanoic acid <=> L-Isoleucine. L-Isoleucine + 2-Oxoglutarate <=> (S)-3-Methyl-2-oxopentanoic acid + L-Glutamate (R02199, EC 2.6.1.42). Catalysed by branched-chain amino acid aminotransferase: LEP3755_08730, LEP3755_58350.

[Citrate cycle, first carbon oxidation, oxaloacetate => 2-oxoglutarate (module M00010, complete in this genome)]
Step 1: Oxaloacetate + Acetyl-CoA => Citrate. Citrate + CoA <=> Acetyl-CoA + H2O + Oxaloacetate (R00351, EC 2.3.3.1). Catalysed by citrate synthase: LEP3755_23200.
Step 2: Citrate => Isocitrate. Citrate <=> cis-Aconitate + H2O (R01325, EC 4.2.1.3). Catalysed by aconitate hydratase 2 / 2-methylisocitrate dehydratase: LEP3755_57650. Then: Isocitrate <=> cis-Aconitate + H2O (R01900, EC 4.2.1.3). Catalysed by aconitate hydratase 2 / 2-methylisocitrate dehydratase: LEP3755_57650. Alternatively: Citrate <=> Isocitrate (R01324, EC 4.2.1.3). Catalysed by aconitate hydratase 2 / 2-methylisocitrate dehydratase: LEP3755_57650.
Step 3: Isocitrate => 2-Oxoglutarate. Isocitrate + NADP+ <=> Oxalosuccinate + NADPH + H+ (R01899, EC 1.1.1.42). Catalysed by isocitrate dehydrogenase: LEP3755_54800. Then: Oxalosuccinate <=> 2-Oxoglutarate + CO2 (R00268, EC 1.1.1.42). Catalysed by isocitrate dehydrogenase: LEP3755_54800. Alternatively: Isocitrate + NADP+ <=> 2-Oxoglutarate + CO2 + NADPH + H+ (R00267, EC 1.1.1.42). Catalysed by isocitrate dehydrogenase: LEP3755_54800.

[Ornithine biosynthesis, glutamate => ornithine (module M00028, complete in this genome)]
Step 1: L-Glutamate => N-Acetyl-L-glutamate. Acetyl-CoA + L-Glutamate <=> CoA + N-Acetyl-L-glutamate (R00259, EC 2.3.1.1). Catalysed by glutamate N-acetyltransferase / amino-acid N-acetyltransferase: LEP3755_57680.
Step 2: N-Acetyl-L-glutamate => N-Acetyl-L-glutamate 5-phosphate. ATP + N-Acetyl-L-glutamate <=> ADP + N-Acetyl-L-glutamate 5-phosphate (R02649, EC 2.7.2.8). Catalysed by acetylglutamate kinase: LEP3755_18050.
Step 3: N-Acetyl-L-glutamate 5-phosphate => N-Acetyl-L-glutamate 5-semialdehyde. N-Acetyl-L-glutamate 5-semialdehyde + Orthophosphate + NADP+ <=> N-Acetyl-L-glutamate 5-phosphate + NADPH + H+ (R03443, EC 1.2.1.38). Catalysed by N-acetyl-gamma-glutamyl-phosphate reductase: LEP3755_58570.
Step 4: N-Acetyl-L-glutamate 5-semialdehyde => N-Acetylornithine. N-Acetylornithine + 2-Oxoglutarate <=> N-Acetyl-L-glutamate 5-semialdehyde + L-Glutamate (R02283, EC 2.6.1.11). Catalysed by acetylornithine/N-succinyldiaminopimelate aminotransferase: LEP3755_32640.
Step 5: N-Acetylornithine => L-Ornithine. N-Acetylornithine + L-Glutamate <=> L-Ornithine + N-Acetyl-L-glutamate (R02282, EC 2.3.1.35). Catalysed by glutamate N-acetyltransferase / amino-acid N-acetyltransferase: LEP3755_57680.

[Leucine biosynthesis, 2-oxoisovalerate => 2-oxoisocaproate (module M00432, complete in this genome)]
Step 1: 3-Methyl-2-oxobutanoic acid + Acetyl-CoA => alpha-Isopropylmalate. alpha-Isopropylmalate + CoA <=> Acetyl-CoA + 3-Methyl-2-oxobutanoic acid + H2O (R01213, EC 2.3.3.13). Catalysed by 2-isopropylmalate synthase: LEP3755_17920, LEP3755_53110.
Step 2: alpha-Isopropylmalate => (2R,3S)-3-Isopropylmalate. alpha-Isopropylmalate <=> 2-Isopropylmaleate + H2O (R03968, EC 4.2.1.33). Catalysed by 3-isopropylmalate/(R)-2-methylmalate dehydratase large subunit: LEP3755_48080; 3-isopropylmalate/(R)-2-methylmalate dehydratase small subunit: LEP3755_45320. Then: (2R,3S)-3-Isopropylmalate <=> 2-Isopropylmaleate + H2O (R04001, EC 4.2.1.33). Catalysed by 3-isopropylmalate/(R)-2-methylmalate dehydratase large subunit: LEP3755_48080; 3-isopropylmalate/(R)-2-methylmalate dehydratase small subunit: LEP3755_45320.
Step 3: (2R,3S)-3-Isopropylmalate => 4-Methyl-2-oxopentanoate. (2R,3S)-3-Isopropylmalate + NAD+ <=> (2S)-2-Isopropyl-3-oxosuccinate + NADH + H+ (R04426, EC 1.1.1.85). Catalysed by 3-isopropylmalate dehydrogenase: LEP3755_54380. Then: 4-Methyl-2-oxopentanoate + CO2 <=> (2S)-2-Isopropyl-3-oxosuccinate (R01652). Non-enzymatic.

[Isoleucine biosynthesis, pyruvate => 2-oxobutanoate (module M00535, partly present)]
Step 1: Pyruvate => (R)-2-Methylmalate. Reaction R07399. No gene is listed for this step.
Step 2: (R)-2-Methylmalate => 2-Methylmaleate. (R)-2-Methylmalate <=> 2-Methylmaleate + H2O (R03896, EC 4.2.1.35). Catalysed by 3-isopropylmalate/(R)-2-methylmalate dehydratase large subunit: LEP3755_48080; 3-isopropylmalate/(R)-2-methylmalate dehydratase small subunit: LEP3755_45320.
Step 3: 2-Methylmaleate => D-erythro-3-Methylmalate. 2-Methylmaleate + H2O <=> D-erythro-3-Methylmalate (R03898, EC 4.2.1.35). Catalysed by 3-isopropylmalate/(R)-2-methylmalate dehydratase large subunit: LEP3755_48080; 3-isopropylmalate/(R)-2-methylmalate dehydratase small subunit: LEP3755_45320.
Step 4: D-erythro-3-Methylmalate => 2-Oxobutanoate. 2-Oxobutanoate + CO2 + NADH + H+ <=> D-erythro-3-Methylmalate + NAD+ (R00994, EC 1.1.1.85). Catalysed by 3-isopropylmalate dehydrogenase: LEP3755_54380.

[Further reactions]
  L-Aspartate => 4-Phospho-L-aspartate. ATP + L-Aspartate <=> ADP + 4-Phospho-L-aspartate (R00480, EC 2.7.2.4). Catalysed by aspartate kinase: LEP3755_06240.
  4-Phospho-L-aspartate => L-Aspartate 4-semialdehyde. L-Aspartate 4-semialdehyde + Orthophosphate + NADP+ <=> 4-Phospho-L-aspartate + NADPH + H+ (R02291, EC 1.2.1.11). Catalysed by aspartate-semialdehyde dehydrogenase: LEP3755_25540.
  Links 2-Oxoglutarate + L-Phenylalanine and L-Glutamate + Phenylpyruvate. L-Phenylalanine + 2-Oxoglutarate <=> Phenylpyruvate + L-Glutamate (R00694, EC 2.6.1.1). Catalysed by aspartate aminotransferase: LEP3755_41790.
  Links 2-Oxoglutarate + L-Tyrosine and L-Glutamate + 3-(4-Hydroxyphenyl)pyruvate. L-Tyrosine + 2-Oxoglutarate <=> 3-(4-Hydroxyphenyl)pyruvate + L-Glutamate (R00734, EC 2.6.1.1). Catalysed by aspartate aminotransferase: LEP3755_41790.
  2-Oxoglutarate => Succinyl-CoA. 2-Oxoglutarate + CoA + NAD+ <=> Succinyl-CoA + CO2 + NADH + H+ (R08549, EC 1.2.1.105). Catalysed by dihydrolipoyl dehydrogenase: LEP3755_57100.
  2-Oxoadipate => Glutaryl-CoA. 2-Oxoadipate + CoA + NAD+ <=> Glutaryl-CoA + CO2 + NADH + H+ (R01933, EC 1.2.1.-). Catalysed by dihydrolipoyl dehydrogenase: LEP3755_57100.
  Pyruvate => Acetyl-CoA. Pyruvate + CoA + NAD+ <=> Acetyl-CoA + CO2 + NADH + H+ (R00209, EC 1.2.1.104). Catalysed by pyruvate dehydrogenase E1 component subunit alpha: LEP3755_06140; pyruvate dehydrogenase E1 component subunit beta: LEP3755_49680; dihydrolipoyl dehydrogenase: LEP3755_57100; pyruvate dehydrogenase E2 component (dihydrolipoyllysine-residue acetyltransferase): LEP3755_47980.
  3-Methyl-2-oxobutanoic acid => 2-Methylpropanoyl-CoA. 3-Methyl-2-oxobutanoic acid + CoA + NAD+ <=> 2-Methylpropanoyl-CoA + CO2 + NADH + H+ (R01210, EC 1.2.1.25). Catalysed by dihydrolipoyl dehydrogenase: LEP3755_57100.
  2-Oxobutanoate <=> (S)-2-Aminobutanoate. (S)-2-Aminobutanoate + 2-Oxoglutarate <=> 2-Oxobutanoate + L-Glutamate (R10991, EC 2.6.1.42). Catalysed by branched-chain amino acid aminotransferase: LEP3755_08730, LEP3755_58350.
  (S)-3-Methyl-2-oxopentanoic acid => (S)-2-Methylbutanoyl-CoA. (S)-3-Methyl-2-oxopentanoic acid + CoA + NAD+ <=> (S)-2-Methylbutanoyl-CoA + CO2 + NADH + H+ (R03171, EC 1.2.1.25). Catalysed by dihydrolipoyl dehydrogenase: LEP3755_57100.
  Oxaloacetate <=> L-Aspartate. L-Aspartate + 2-Oxoglutarate <=> Oxaloacetate + L-Glutamate (R00355, EC 2.6.1.1). Catalysed by aspartate aminotransferase: LEP3755_41790.
  alpha-Isopropylmalate => (2R,3S)-3-Isopropylmalate. (2R,3S)-3-Isopropylmalate <=> alpha-Isopropylmalate (R10170, EC 4.2.1.33). Catalysed by 3-isopropylmalate/(R)-2-methylmalate dehydratase large subunit: LEP3755_48080; 3-isopropylmalate/(R)-2-methylmalate dehydratase small subunit: LEP3755_45320.
  (2R,3S)-3-Isopropylmalate => 4-Methyl-2-oxopentanoate. (2R,3S)-3-Isopropylmalate + NAD+ <=> 4-Methyl-2-oxopentanoate + CO2 + NADH + H+ (R10052, EC 1.1.1.85). Catalysed by 3-isopropylmalate dehydrogenase: LEP3755_54380.
  4-Methyl-2-oxopentanoate <=> L-Leucine. L-Leucine + 2-Oxoglutarate <=> 4-Methyl-2-oxopentanoate + L-Glutamate (R01090, EC 2.6.1.42). Catalysed by branched-chain amino acid aminotransferase: LEP3755_08730, LEP3755_58350.
  4-Methyl-2-oxopentanoate => 3-Methylbutanoyl-CoA. 4-Methyl-2-oxopentanoate + CoA + NAD+ <=> 3-Methylbutanoyl-CoA + CO2 + NADH + H+ (R01651, EC 1.2.1.25). Catalysed by dihydrolipoyl dehydrogenase: LEP3755_57100.
  2-(2'-Methylthio)ethylmalic acid <=> 3-(2'-Methylthio)ethylmalic acid (R08620, EC 4.2.1.170). Catalysed by 3-isopropylmalate/(R)-2-methylmalate dehydratase large subunit: LEP3755_48080.
  Links 2-Oxo-5-methylthiopentanoic acid and Homomethionine. 2-Oxo-5-methylthiopentanoic acid + L-Amino acid <=> Homomethionine + 2-Oxo acid (R08622, EC 2.6.1.-). Catalysed by branched-chain amino acid aminotransferase: LEP3755_08730, LEP3755_58350.
  2-(3'-Methylthio)propylmalic acid <=> 3-(3'-Methylthio)propylmalic acid (R08624, EC 4.2.1.170). Catalysed by 3-isopropylmalate/(R)-2-methylmalate dehydratase large subunit: LEP3755_48080.
  Links 2-Oxo-6-methylthiohexanoic acid and Dihomomethionine. 2-Oxo-6-methylthiohexanoic acid + L-Amino acid <=> Dihomomethionine + 2-Oxo acid (R08626, EC 2.6.1.-). Catalysed by branched-chain amino acid aminotransferase: LEP3755_08730, LEP3755_58350.
  2-(4'-Methylthio)butylmalic acid <=> 3-(4'-Methylthio)butylmalic acid (R08628, EC 4.2.1.170). Catalysed by 3-isopropylmalate/(R)-2-methylmalate dehydratase large subunit: LEP3755_48080.
  2-(5'-Methylthio)pentylmalic acid <=> 3-(5'-Methylthio)pentylmalic acid (R08634, EC 4.2.1.170). Catalysed by 3-isopropylmalate/(R)-2-methylmalate dehydratase large subunit: LEP3755_48080.
  2-(6'-Methylthio)hexylmalic acid <=> 3-(6'-Methylthio)hexylmalic acid (R08641, EC 4.2.1.170). Catalysed by 3-isopropylmalate/(R)-2-methylmalate dehydratase large subunit: LEP3755_48080.
  2-(7'-Methylthio)heptylmalic acid <=> 3-(7'-Methylthio)heptylmalic acid (R08645, EC 4.2.1.170). Catalysed by 3-isopropylmalate/(R)-2-methylmalate dehydratase large subunit: LEP3755_48080.

[Modules complete in this genome]
  Valine/isoleucine biosynthesis, pyruvate => valine / 2-oxobutanoate => isoleucine (M00019)
  Ornithine biosynthesis, glutamate => ornithine (M00028)
  Citrate cycle, first carbon oxidation, oxaloacetate => 2-oxoglutarate (M00010)
  Leucine biosynthesis, 2-oxoisovalerate => 2-oxoisocaproate (M00432)
  Pyruvate oxidation, pyruvate => acetyl-CoA (M00307)
